A KEGG organism pathway
Organism: Helicobacter pylori Shi112 (Prokaryotes > Bacteria > Campylobacterota > Helicobacter)
Projected from a reference pathway through KEGG orthologs, so not all of it need apply to this organism.

[Reaction sequence 1 (genes listed for only part of it)]
(1) D-Glyceraldehyde 3-phosphate + Pyruvate <=> 1-Deoxy-D-xylulose 5-phosphate. Pyruvate + D-Glyceraldehyde 3-phosphate <=> 1-Deoxy-D-xylulose 5-phosphate + CO2 (R05636, EC 2.2.1.7). Catalysed by 1-deoxy-D-xylulose-5-phosphate synthase: HPSH112_02025.
(2) 1-Deoxy-D-xylulose 5-phosphate => 2-C-Methyl-D-erythritol 4-phosphate. 2-C-Methyl-D-erythritol 4-phosphate + NADP+ <=> 1-Deoxy-D-xylulose 5-phosphate + NADPH + H+ (R05688, EC 1.1.1.267). Catalysed by 1-deoxy-D-xylulose-5-phosphate reductoisomerase: HPSH112_01135.
(3) 2-C-Methyl-D-erythritol 4-phosphate => 4-(Cytidine 5'-diphospho)-2-C-methyl-D-erythritol. 2-C-Methyl-D-erythritol 4-phosphate + CTP <=> 4-(Cytidine 5'-diphospho)-2-C-methyl-D-erythritol + Diphosphate (R05633, EC 2.7.7.60). Catalysed by 2-C-methyl-D-erythritol 4-phosphate cytidylyltransferase / 2-C-methyl-D-erythritol 2,4-cyclodiphosphate synthase: ispDF (HPSH112_02410).
(4) 4-(Cytidine 5'-diphospho)-2-C-methyl-D-erythritol => 2-Phospho-4-(cytidine 5'-diphospho)-2-C-methyl-D-erythritol. 4-(Cytidine 5'-diphospho)-2-C-methyl-D-erythritol + ATP <=> 2-Phospho-4-(cytidine 5'-diphospho)-2-C-methyl-D-erythritol + ADP (R05634, EC 2.7.1.148). Catalysed by 4-diphosphocytidyl-2-C-methyl-D-erythritol kinase: HPSH112_07305.
(5) 2-Phospho-4-(cytidine 5'-diphospho)-2-C-methyl-D-erythritol => 2-C-Methyl-D-erythritol 2,4-cyclodiphosphate. 2-Phospho-4-(cytidine 5'-diphospho)-2-C-methyl-D-erythritol <=> 2-C-Methyl-D-erythritol 2,4-cyclodiphosphate + CMP (R05637, EC 4.6.1.12). Catalysed by 2-C-methyl-D-erythritol 4-phosphate cytidylyltransferase / 2-C-methyl-D-erythritol 2,4-cyclodiphosphate synthase: ispDF.
(6) 2-C-Methyl-D-erythritol 2,4-cyclodiphosphate => 1-Hydroxy-2-methyl-2-butenyl 4-diphosphate. 2-C-Methyl-D-erythritol 2,4-cyclodiphosphate + 2 Reduced ferredoxin <=> 1-Hydroxy-2-methyl-2-butenyl 4-diphosphate + H2O + 2 Oxidized ferredoxin (R08689, EC 1.17.7.1). Catalysed by (E)-4-hydroxy-3-methylbut-2-enyl-diphosphate synthase: ispG (HPSH112_03890). Alternatively: 1-Hydroxy-2-methyl-2-butenyl 4-diphosphate + H2O + Oxidized flavodoxin <=> 2-C-Methyl-D-erythritol 2,4-cyclodiphosphate + Reduced flavodoxin (R10859, EC 1.17.7.3). Catalysed by (E)-4-hydroxy-3-methylbut-2-enyl-diphosphate synthase: ispG.
(7) 1-Hydroxy-2-methyl-2-butenyl 4-diphosphate => Isopentenyl diphosphate. 1-Hydroxy-2-methyl-2-butenyl 4-diphosphate + 2 Reduced ferredoxin + 2 H+ <=> Isopentenyl diphosphate + 2 Oxidized ferredoxin + H2O (R05884, EC 1.17.7.4). Catalysed by 4-hydroxy-3-methylbut-2-en-1-yl diphosphate reductase: ispH (HPSH112_05215).
(8) Isopentenyl diphosphate <=> Dimethylallyl diphosphate. Reaction R01123. No gene is listed for this step.

[Reaction sequence 2 (genes listed for only part of it)]
(1) Dimethylallyl diphosphate + Isopentenyl diphosphate => Geranyl diphosphate. Dimethylallyl diphosphate + Isopentenyl diphosphate <=> Diphosphate + Geranyl diphosphate (R01658, EC 2.5.1.1). Catalysed by farnesyl diphosphate synthase: HPSH112_04825.
(2) Geranyl diphosphate + Isopentenyl diphosphate => trans,trans-Farnesyl diphosphate. Geranyl diphosphate + Isopentenyl diphosphate <=> Diphosphate + trans,trans-Farnesyl diphosphate (R02003, EC 2.5.1.10). Catalysed by farnesyl diphosphate synthase: HPSH112_04825.
(3) trans,trans-Farnesyl diphosphate + Isopentenyl diphosphate => Geranylgeranyl diphosphate. Reaction R02061. No gene is listed for this step.

[Further reactions]
- Acetyl-CoA <=> Acetoacetyl-CoA. 2 Acetyl-CoA <=> CoA + Acetoacetyl-CoA (R00238, EC 2.3.1.9). Catalysed by acetyl-CoA C-acetyltransferase: HPSH112_03570.
- trans-Anhydromevalonate 5-phosphate => Isopentenyl phosphate. trans-Anhydromevalonate 5-phosphate <=> Isopentenyl phosphate + CO2 (R12895, EC 4.1.1.126). Catalysed by flavin prenyltransferase: HPSH112_07475.
- 1-Hydroxy-2-methyl-2-butenyl 4-diphosphate => Dimethylallyl diphosphate. Dimethylallyl diphosphate + 2 Oxidized ferredoxin + H2O <=> 1-Hydroxy-2-methyl-2-butenyl 4-diphosphate + 2 Reduced ferredoxin + 2 H+ (R08210, EC 1.17.7.4). Catalysed by 4-hydroxy-3-methylbut-2-en-1-yl diphosphate reductase: ispH.
- trans,trans-Farnesyl diphosphate => di-trans,poly-cis-Undecaprenyl diphosphate. trans,trans-Farnesyl diphosphate + 8 Isopentenyl diphosphate <=> di-trans,poly-cis-Undecaprenyl diphosphate + 8 Diphosphate (R06447, EC 2.5.1.31). Catalysed by undecaprenyl diphosphate synthase: HPSH112_06080.
- trans,trans-Farnesyl diphosphate => all-trans-Octaprenyl diphosphate. trans,trans-Farnesyl diphosphate + 5 Isopentenyl diphosphate <=> all-trans-Octaprenyl diphosphate + 5 Diphosphate (R09248, EC 2.5.1.90). Catalysed by octaprenyl-diphosphate synthase: HPSH112_01500.

Name of this pathway: Terpenoid backbone biosynthesis - Helicobacter pylori Shi112
KEGG pathway hhp00900
Class: Metabolism > Metabolism of terpenoids and polyketides
